Organism: Bos taurus
Category: Metabolite Pathway / Metabolic
Propagated by homology from SMP0017612

Description
A triglyceride (TG, triacylglycerol, TAG, or triacylglyceride) is an ester derived from glycerol and three fatty acids. Triglycerides are the main constituents of body fat in humans and other animals, as well as vegetable fat. They are also present in the blood to enable the bidirectional transference of adipose fat and blood glucose from the liver, and are a major component of human skin oils. (Wikipedia) De novo biosynthesis of triglycerides is also known as the phosphatidic acid pathway, and it is mainly associated with the liver and adipose tissue. All membrane-localized enzymes are coloured dark green in the image. First, dihydroxyacetone phosphate (or glycerone phosphate) from glycolysis is used by the cytosolic enzyme glycerol-3-phosphate dehydrogenase [NAD(+)] to synthesize sn-glycerol 3-phosphate. Second, the mitochondrial outer membrane enzyme glycerol-3-phosphate acyltransferase esterifies an acyl-group to the sn-1 position of sn-glycerol 3-phosphate to form 1-acyl-sn-glycerol 3-phosphate (lysophosphatidic acid or LPA). The next three steps are localized to the endoplasmic reticulum membrane. The enzyme 1-acyl-sn-glycerol-3-phosphate acyltransferase converts LPA into phosphatidic acid (1,2-diacyl-sn-glycerol 3-phosphate) by esterifying an acyl-group to the sn-2 position of the glycerol backbone. Next, magnesium-dependent phosphatidate phosphatase catalyzes the conversion of phosphatidic acid into diacylglycerol. Last, the enzyme diacylglycerol O-acyltransferase synthesizes triacylglycerol from diacylglycerol and a fatty acyl-CoA.

Reactions among these elements
1. Dihydroxyacetone phosphate + NADH => Glycerol 3-phosphate + NAD; enzyme: Glycerol-3-phosphate dehydrogenase [NAD(+)], cytoplasmic (GPD1)
2. Pentadecanoyl-CoA + Glycerol 3-phosphate => Coenzyme A + LysoPA(15:0/0:0); enzyme: Glycerol-3-phosphate acyltransferase (GNPAT), glycerol-3-phosphate acyltransferase
3. LysoPA(15:0/0:0) + Docosahexaenoyl-CoA => Coenzyme A + PA(15:0/22:6(4Z,7Z,10Z,13Z,16Z,19Z)); enzyme: 1-Acyl-sn-glycerol-3-phosphate acyltransferase (AGPAT1)
4. PA(15:0/22:6(4Z,7Z,10Z,13Z,16Z,19Z)) + Water => DG(15:0/22:6(4Z,7Z,10Z,13Z,16Z,19Z)/0:0) + Phosphate; enzyme: Phosphatidate phosphatase
5. DG(15:0/22:6(4Z,7Z,10Z,13Z,16Z,19Z)/0:0) + Clupanodonoyl-CoA => TG(15:0/22:6(4Z,7Z,10Z,13Z,16Z,19Z)/22:5(7Z,10Z,13Z,16Z,19Z)) + Coenzyme A; enzyme: Diacylglycerol O-acyltransferase

Proteins
Glycerol-3-phosphate dehydrogenase [NAD(+)], cytoplasmic (GPD1, Q5EA88)

Metabolites
Clupanodonoyl-CoA; Coenzyme A; DG(15:0/22:6(4Z,7Z,10Z,13Z,16Z,19Z)/0:0); Dihydroxyacetone phosphate; Docosahexaenoyl-CoA; Glycerol 3-phosphate; Hydrogen Ion; LysoPA(15:0/0:0); NAD; NADH; PA(15:0/22:6(4Z,7Z,10Z,13Z,16Z,19Z)); Pentadecanoyl-CoA; Phosphate; TG(15:0/22:6(4Z,7Z,10Z,13Z,16Z,19Z)/22:5(7Z,10Z,13Z,16Z,19Z)); Water

References
PMID 16305752, PMID 16276094, PMID 11860120, PMID 19393038, PMID 11827942, PMID 12077321

Pathway: De Novo Triacylglycerol Biosynthesis TG(15:0/22:6(4Z,7Z,10Z,13Z,16Z,19Z)/22:5(7Z,10Z,13Z,16Z,19Z)) (SMP0151790)